Methane metabolism in an organism or community that the file does not name
Subsystem of bin8.mdl (vicru93/Community-scale-metabolic-modelling-in-AD), a genome-scale metabolic model of an organism or community that the file does not name. It holds 3 reactions and 6 genes.
The model file names no subsystems; reactions are grouped by the subsystem or pathway that their identifiers have in BiGG, VMH, KEGG or MetaCyc, so a group may be only a fragment of its pathway.

reaction | equation | compartment | EC | gene rule | PMID
ATP:D-fructose-6-phosphate 1-phosphotransferase | ATP + D-fructose-6-phosphate → ADP + H+ + D-fructose-1,6-bisphosphate | cytosol | 2.7.1.11 | bin8.fa_assembly.RAST.CDS.1301_mRNA and bin8.fa_assembly.RAST.CDS.1301 and bin8.fa_assembly.RAST.CDS.1637 and bin8.fa_assembly.RAST.CDS.1637_mRNA | -
D-fructose-1,6-bisphosphate D-glyceraldehyde-3-phosphate-lyase (glycerone-phosphate-forming) | D-fructose-1,6-bisphosphate ⇌ Glycerone-phosphate + Glyceraldehyde3-phosphate | cytosol | 4.1.2.13 | bin8.fa_assembly.RAST.CDS.1833_mRNA and bin8.fa_assembly.RAST.CDS.1833 | -
S-(hydroxymethyl)glutathione synthase | GSH + Formaldehyde ⇌ S-(Hydroxymethyl)glutathione | cytosol | 4.4.1.22 | - | -

Genes: bin8.fa_assembly.RAST.CDS.1301_mRNA, bin8.fa_assembly.RAST.CDS.1301, bin8.fa_assembly.RAST.CDS.1637, bin8.fa_assembly.RAST.CDS.1637_mRNA, bin8.fa_assembly.RAST.CDS.1833_mRNA, bin8.fa_assembly.RAST.CDS.1833